One subsystem of AGORA2 Prevotella amnii DSM 23384 JCM 14753, a genome-scale metabolic model of Prevotella amnii DSM 23384 JCM 14753, version 2.01: 12 reactions and 12 genes.
Reactions are grouped by the subsystem they have in other AGORA2 strains.

- D-ribulose 5-phosphate(2-) → 3,4-dihydroxy-2-butanone 4-phosphate + Formate + proton in the cytoplasm. 3,4-Dihydroxy-2-butanone-4-phosphate synthase (EC 4.1.99.12), encoded by (F596_RS0102385 or F596_RS0109365) and F596_RS0102385.
- 4-(1-D-Ribitylamino)-5-aminouracil + 3,4-dihydroxy-2-butanone 4-phosphate → 6,7-Dimethyl-8-(1-D-ribityl)lumazine + 2 Water + hydrogenphosphate in the cytoplasm. riboflavin synthase (EC 2.5.1.9), encoded by F596_RS0108425.
- 2 6,7-Dimethyl-8-(1-D-ribityl)lumazine → 4-(1-D-Ribitylamino)-5-aminouracil + Riboflavin in the cytoplasm. riboflavin synthase (EC 2.5.1.9), encoded by F596_RS0106855.
- ATP + Riboflavin → ADP + FMN + proton in the cytoplasm. Riboflavin Kinase (EC 2.7.1.26), encoded by F596_RS0105560 and F596_RS0105560.
- ATP + FMN + proton → Flavin adenine dinucleotide oxidized + Diphosphate in the cytoplasm. FMN Adenylyltransferase (EC 2.7.7.2), encoded by F596_RS0105560 and F596_RS0105560.
- 4 Fe2+ + 4 proton + O2 → 4 Fe3+ + 2 Water in the cytoplasm. Ferroxidase (EC 1.16.3.1), encoded by F596_RS0106320.
- GTP + 3 Water → 2,5-Diamino-6-hydroxy-4-(5-phosphoribosylamino)-pyrimidine + Formate + 2 proton + Diphosphate in the cytoplasm. GTP cyclohydrolase II (EC 3.5.4.25), encoded by F596_RS0102385.
- 2,5-Diamino-6-hydroxy-4-(5-phosphoribosylamino)-pyrimidine + Water + proton → 5-Amino-6-(5-phosphoribosylamino)uracil + Ammonium in the cytoplasm. diaminohydroxyphosphoribosylaminopyrimidine deaminase (EC 3.5.4.26), encoded by F596_RS0103375 and F596_RS0103375.
- 5-Amino-6-(5-phosphoribosylamino)uracil + proton + Nicotinamide adenine dinucleotide phosphate - reduced → 5-Amino-6-(5-phosphoribitylamino)uracil + Nicotinamide adenine dinucleotide phosphate in the cytoplasm. 5-amino-6-(5-phosphoribosylamino)uracil reductase (EC 1.1.1.193), encoded by F596_RS0103375.
- 5-Amino-6-(5-phosphoribitylamino)uracil + Water → 4-(1-D-Ribitylamino)-5-aminouracil + hydrogenphosphate in the cytoplasm. pyrimidine phosphatase (EC 3.1.3.-), no gene assigned.
- ATP + GTP → AMP + Guanosine 3-diphosphate 5-triphosphate + proton in the cytoplasm. GTP diphosphokinase (EC 2.7.6.5), encoded by F596_RS0107315 or F596_RS0105660.
- Water + NMN → hydrogenphosphate + N-Ribosylnicotinamide in the cytoplasm. 5-Nucleotidase (dTMP) (EC 3.1.3.35, 3.1.3.5, 3.1.3.89), encoded by F596_RS0107865 or F596_RS0102955 or F596_RS0102960.

Subsystem: Vitamin B2 metabolism